# De Novo Triacylglycerol Biosynthesis TG(20:0/20:0/i-13:0) (SMP0105514, PW106555)

Organism: Rattus norvegicus
Category: Metabolic

## Summary
A triglyceride (TG, triacylglycerol, TAG, or triacylglyceride) is an ester derived from glycerol and three fatty acids. Triglycerides are the main constituents of body fat in humans and other animals, as well as vegetable fat. They are also present in the blood to enable the bidirectional transference of adipose fat and blood glucose from the liver, and are a major component of human skin oils (Wikipedia). De novo biosynthesis of triglycerides is also known as the phosphatidic acid pathway, and it is mainly associated with the liver and adipose tissue. All membrane-localized enzymes are coloured dark green in the image. First, dihydroxyacetone phosphate (or glycerone phosphate) from glycolysis is used by the cytosolic enzyme glycerol-3-phosphate dehydrogenase [NAD(+)] to synthesize sn-glycerol 3-phosphate. Second, the mitochondrial outer membrane enzyme glycerol-3-phosphate acyltransferase esterifies an acyl-group to the sn-1 position of sn-glycerol 3-phosphate to form 1-acyl-sn-glycerol 3-phosphate (lysophosphatidic acid or LPA). The next three steps are localized to the endoplasmic reticulum membrane. The enzyme 1-acyl-sn-glycerol-3-phosphate acyltransferase converts LPA into phosphatidic acid (1,2-diacyl-sn-glycerol 3-phosphate) by esterifying an acyl-group to the sn-2 position of the glycerol backbone. Next, magnesium-dependent phosphatidate phosphatase catalyzes the conversion of phosphatidic acid into diacylglycerol. Last, the enzyme diacylglycerol O-acyltransferase synthesizes triacylglycerol from diacylglycerol and a fatty acyl-CoA.

## Reactions and transport
1. NADH + Dihydroxyacetone phosphate + Hydrogen Ion => NAD + Glycerol 3-phosphate; catalysed by Glycerol-3-phosphate dehydrogenase [NAD(+)], cytoplasmic (Gpd1l)
2. Eicosanoyl-CoA + Glycerol 3-phosphate => Coenzyme A + LPA(20:0/0:0); catalysed by Glycerol-3-phosphate acyltransferase 2, mitochondrial (Gpat2)
3. Transport: LPA(20:0/0:0) [Mitochondrial Outer Membrane] => LPA(20:0/0:0) [Endoplasmic Reticulum Membrane]
4. Eicosanoyl-CoA + LPA(20:0/0:0) => Coenzyme A + PA(20:0/20:0); catalysed by 1-acylglycerol-3-phosphate O-acyltransferase 1
5. Water + PA(20:0/20:0) => DG(20:0/20:0/0:0) + Phosphate; catalysed by Lipin 2
6. Isotridecanoyl-CoA + DG(20:0/20:0/0:0) => Coenzyme A + TG(20:0/20:0/i-13:0); catalysed by Diacylglycerol O-acyltransferase (Dgat1)

## Linked pathways
Glycolysis via Dihydroxyacetone phosphate

## Proteins
Glycerol-3-phosphate dehydrogenase [NAD(+)] (Gpd1l, D3ZAP9); Glycerol-3-phosphate acyltransferase 2, mitochondrial (Gpat2, D3ZI76); 1-acylglycerol-3-phosphate O-acyltransferase 1; Lipin 2; Diacylglycerol O-acyltransferase 1 (Dgat1, Q9ERM3)

## Metabolites
Coenzyme A; DG(20:0/20:0/0:0); Dihydroxyacetone phosphate; Eicosanoyl-CoA; Glycerol 3-phosphate; Hydrogen Ion; Isotridecanoyl-CoA; LPA(20:0/0:0); NAD; NADH; PA(20:0/20:0); Phosphate; TG(20:0/20:0/i-13:0); Water